One subsystem of AGORA2 Bacillus subtilis subsp subtilis 6051 HGW, a genome-scale metabolic model of Bacillus subtilis subsp subtilis 6051 HGW, version 2.01: 12 reactions and 14 genes.

reaction | equation | compartment | EC | gene rule | PMID
4-amino-5-hydroxymethyl-2-methylpyrimidine synthetase | 5-amino-1-(5-phospho-D-ribosyl)imidazole + H2O → 4-Amino-5-hydroxymethyl-2-methylpyrimidine + glycolaldehyde + 0.5 O2 + phosphate | cytosol | - | BSU6051_RS04820 | -
hydroxymethylpyrimidine kinase (ATP) | 4-Amino-5-hydroxymethyl-2-methylpyrimidine + ATP → 4-Amino-2-methyl-5-phosphomethylpyrimidine + ADP + H+ | cytosol | 2.7.1.49 | BSU6051_RS06280 | -
phosphomethylpyrimidine kinase | 4-Amino-2-methyl-5-phosphomethylpyrimidine + ATP → 2-Methyl-4-amino-5-hydroxymethylpyrimidine diphosphate + ADP | cytosol | 2.7.4.7 | BSU6051_RS06280 | -
thiamine-phosphate diphosphorylase | 2-Methyl-4-amino-5-hydroxymethylpyrimidine diphosphate + 4-Methyl-5-(2-phosphoethyl)-thiazole + H+ → Diphosphate + Thiamin monophosphate | cytosol | 2.5.1.3 | BSU6051_RS19770 | -
thiamine-phosphate kinase | ATP + Thiamin monophosphate → ADP + Thiamine diphosphate | cytosol | 2.7.4.16 | BSU6051_RS03290 | -
4-amino-2-methyl-5-phosphomethylpyrimidine synthetase | 5-amino-1-(5-phospho-D-ribosyl)imidazole + H2O + NAD+ → 4-Amino-2-methyl-5-phosphomethylpyrimidine + 2 Formate + 3 H+ + NADH | cytosol | - | - | -
Glycine oxidase | Glycine + O2 → Hydrogen peroxide + Iminoglycine | cytosol | 1.4.3.19 | BSU6051_RS06260 | -
Glycine oxidase | Glycine + H2O + O2 → glyoxylate + Hydrogen peroxide + Ammonium | cytosol | 1.4.3.19, 1.4.3.3 | BSU6051_RS06260 | -
thiazole phosphate synthesis | ATP + L-cysteine + 1-deoxy-D-xylulose 5-phosphate + L-tyrosine → 4-Hydroxy-benzyl alcohol + 4-Methyl-5-(2-phosphoethyl)-thiazole + L-alanine + AMP + CO2 + H2O + H+ + Diphosphate | cytosol | - | (BSU6051_RS01565 or BSU6051_RS14210 or BSU6051_RS14395) and BSU6051_RS06265 and unknown gene and BSU6051_RS06270 and unknown gene and BSU6051_RS06275 | -
Thiamin Pyrophosphokinase (Ec 2.7.6.2) | ATP + Thiamin → AMP + H+ + Thiamine diphosphate | cytosol | 2.7.6.2 | BSU6051_RS08375 | -
thiaminase | H2O + Thiamin → 4-Amino-5-hydroxymethyl-2-methylpyrimidine + 4-Methyl-5-(2-hydroxyethyl)-thiazole + H+ | cytosol | 3.5.99.2 | BSU6051_RS06250 | -
hydroxyethylthiazole kinase | 4-Methyl-5-(2-hydroxyethyl)-thiazole + ATP → 4-Methyl-5-(2-phosphoethyl)-thiazole + ADP + H+ | cytosol | 2.7.1.50 | BSU6051_RS19775 | -

Genes: BSU6051_RS04820, BSU6051_RS06260, BSU6051_RS19775, BSU6051_RS06280, BSU6051_RS01565, BSU6051_RS14210, BSU6051_RS14395, BSU6051_RS06265, BSU6051_RS06270, BSU6051_RS06275, BSU6051_RS08375, BSU6051_RS06250, BSU6051_RS03290, BSU6051_RS19770

Subsystem: Thiamine metabolism